Path2Models BMID000000141424: Butanoate metabolism
Organism: Stigmatella aurantiaca (strain DW4/3-1)
23 reactions and 54 genes.
The model assigns no subsystems; reactions are grouped by the KEGG pathway of their KEGG reaction, so a group may be only a fragment of its pathway. Arrows are two-way because the pipeline did not curate directions.

- H(+) + crotonoyl-CoA(4-) + FADH2 <=> H(+) + butanoyl-CoA + FAD in the intracellular. Butanoyl-CoA:oxygen 2-oxidoreductase (EC 1.3.3.6, 1.3.8.1, 1.3.8.7, 1.3.99.-, 1.3.99.2, 1.3.99.3), encoded by STAUR_4348 or STAUR_7453 or STAUR_6588 or STAUR_7169. KEGG R01175.
- H(+) + NADH(2-) + crotonoyl-CoA(4-) <=> butanoyl-CoA + NAD(+) in the intracellular. Butanoyl-CoA:(acceptor) 2,3-oxidoreductase (EC 1.3.1.44, 1.3.8.1, 1.3.99.2), encoded by STAUR_4348 or STAUR_7453 or STAUR_6588 or STAUR_7169. KEGG R01171.
- H(+) + NADH(2-) + acetoacetyl-CoA(4-) <=> (S)-3-hydroxybutanoyl-CoA(4-) + NAD(+) in the intracellular. (S)-3-Hydroxybutanoyl-CoA:NAD+ oxidoreductase (EC 1.1.1.157, 1.1.1.211, 1.1.1.35), encoded by STAUR_5907 or STAUR_6081 or STAUR_4350. KEGG R01975.
- H2O + crotonoyl-CoA(4-) <=> (S)-3-hydroxybutanoyl-CoA(4-) in the intracellular. (S)-3-Hydroxybutanoyl-CoA hydro-lyase (EC 4.2.1.-, 4.2.1.116, 4.2.1.17, 4.2.1.55), encoded by STAUR_2900 or STAUR_4320 or STAUR_6081 or STAUR_6944 or STAUR_4349 or MetaCyc_GCZI_626_MONOMER or MetaCyc_GCZI_2369_MONOMER or MetaCyc_GCZI_3464_MONOMER or MetaCyc_GCZI_4320_MONOMER or MetaCyc_GCZI_6944_MONOMER. KEGG R03026.
- (R)-3-hydroxybutanoyl-CoA(4-) <=> (S)-3-hydroxybutanoyl-CoA(4-) in the intracellular. (S)-3-Hydroxybutanoyl-CoA 3-epimerase (EC 5.1.2.3), encoded by STAUR_6081. KEGG R03276.
- H(+) + acetoacetyl-CoA(4-) + NADPH <=> (S)-3-hydroxybutanoyl-CoA(4-) + NADP(+) in the intracellular. (S)-3-Hydroxybutanoyl-CoA:NADP+ oxidoreductase (EC 1.1.1.157, 1.1.1.35), encoded by STAUR_4350 or STAUR_5907 or STAUR_6081. KEGG R01976.
- 2 H(+) + succinate(2-) + NADPH <=> 4-oxobutanoate + H2O + NADP(+) in the intracellular. Succinate-semialdehyde:NADP+ oxidoreductase (EC 1.2.1.16, 1.2.1.79), encoded by STAUR_7791 or MetaCyc_GCZI_5348_MONOMER. KEGG R00714.
- H(+) + butanal + NADPH <=> butan-1-ol + NADP(+) in the intracellular. R03545 (EC 1.1.1.-), no gene assigned. KEGG R03545.
- H(+) + NADH(2-) + butanal <=> butan-1-ol + NAD(+) in the intracellular. R03544 (EC 1.1.1.-), no gene assigned. KEGG R03544.
- (R)-3-hydroxybutanoate + NAD(+) <=> H(+) + NADH(2-) + acetoacetate in the intracellular. (R)-3-Hydroxybutanoate:NAD+ oxidoreductase (EC 1.1.1.30), encoded by STAUR_4104 or MetaCyc_GCZI_4104_MONOMER. KEGG R01361.
- acetoacetate + acetyl-CoA(4-) <=> (3S)-3-hydroxy-3-methylglutaryl-CoA(5-) in the intracellular. (S)-3-hydroxy-3-methylglutaryl-CoA acetoacetate-lyase (acetyl-CoA-forming) (EC 4.1.3.4), encoded by STAUR_4250. KEGG R01360.
- H(+) + CoA + (3S)-3-hydroxy-3-methylglutaryl-CoA(5-) <=> acetoacetyl-CoA(4-) + H2O + acetyl-CoA(4-) in the intracellular. acetyl-CoA:acetoacetyl-CoA C-acetyltransferase (thioester-hydrolysing, carboxymethyl-forming) (EC 2.3.3.10, 4.1.3.5), encoded by STAUR_8161. KEGG R01978.
- CoA + acetoacetyl-CoA(4-) <=> 2 acetyl-CoA(4-) in the intracellular. Acetyl-CoA:acetyl-CoA C-acetyltransferase (EC 2.3.1.16, 2.3.1.9), encoded by STAUR_2080 or STAUR_4335. KEGG R00238.
- H(+) + 2-hydroxyglutarate(2-) + acetyl-CoA(4-) <=> acetate + 2-Hydroxyglutaryl-CoA in the intracellular. (E)-Glutaconate CoA-transferase (EC 2.8.3.12), encoded by STAUR_1340 or STAUR_1341 or STAUR_8158 or STAUR_8159. KEGG R04000.
- CoA + pyruvate <=> acetyl-CoA(4-) + formate in the intracellular. Acetyl-CoA:formate C-acetyltransferase (EC 1.97.1.4, 2.3.1.54), encoded by STAUR_3402 or STAUR_3403 or STAUR_3404 or STAUR_4668 or STAUR_4671 or STAUR_4871. KEGG R00212.
- H(+) + CO(2) + reduced ferredoxin + acetyl-CoA(4-) <=> CoA + oxidized ferredoxin + pyruvate in the intracellular. pyruvate:ferredoxin 2-oxidoreductase (CoA-acetylating) (EC 1.2.7.-, 1.2.7.1), encoded by STAUR_3402 or STAUR_3403 or STAUR_3404 or STAUR_4668 or STAUR_4671 or STAUR_4871. KEGG R01196.
- H(+) + 2 pyruvate <=> CO(2) + 2-acetyllactate in the intracellular. pyruvate:pyruvate acetaldehydetransferase (decarboxylating) (EC 2.2.1.6, 4.1.3.18), encoded by STAUR_5347 or STAUR_6803 or STAUR_6804 or MetaCyc_GCZI_5347_MONOMER or MetaCyc_GCZI_6803_MONOMER or MetaCyc_GCZI_6804_MONOMER. KEGG R00006, R00226.
- 4-oxobutanoate + L-alanine zwitterion <=> 4-aminobutanoate + pyruvate in the intracellular. 4-aminobutyrate transaminase (pyruvate dependent) (EC 2.6.1.-, 2.6.1.96), encoded by STAUR_1378 or STAUR_1585 or STAUR_3136 or STAUR_3537 or STAUR_8044. KEGG R10178.
- 4-oxobutanoate + L-glutamate <=> 4-aminobutanoate + 2-oxoglutarate in the intracellular. 4-aminobutanoate:2-oxoglutarate aminotransferase (EC 2.6.1.19), encoded by STAUR_1378 or STAUR_1585 or STAUR_3136 or STAUR_3537 or STAUR_8044 or MetaCyc_GCZI_1585_MONOMER or MetaCyc_GCZI_3537_MONOMER. KEGG R01648.
- acetoacetate + succinyl-CoA(5-) <=> acetoacetyl-CoA(4-) + succinate(2-) in the intracellular. succinyl-CoA:acetoacetate CoA-transferase (EC 2.8.3.5), encoded by STAUR_4333 or STAUR_4334. KEGG R00410.
- 2 H(+) + NADH(2-) + succinate(2-) <=> 4-oxobutanoate + H2O + NAD(+) in the intracellular. Succinate-semialdehyde:NAD+ oxidoreductase (EC 1.2.1.16, 1.2.1.24), encoded by STAUR_7791 or MetaCyc_GCZI_5348_MONOMER. KEGG R00713.
- succinate(2-) + Ubiquinone <=> Ubiquinol + fumarate(2-) in the intracellular. Succinate:ubiquinone oxidoreductase (EC 1.3.5.1), encoded by STAUR_1634 or STAUR_4052 or STAUR_4053. KEGG R02164.
- H2O + crotonoyl-CoA(4-) <=> (R)-3-hydroxybutanoyl-CoA(4-) in the intracellular. (3R)-3-Hydroxybutanoyl-CoA hydro-lyase (EC 1.1.1.36, 4.2.1.55), encoded by STAUR_4349 or MetaCyc_GCZI_4284_MONOMER or MetaCyc_GCZI_4349_MONOMER. KEGG R03027.